EMBL GEMs Colwellia psychrerythraea GAB14E: Pyruvate metabolism
Organism: Colwellia psychrerythraea GAB14E
9 reactions and 9 genes.
The model file names no subsystems; reactions are grouped by the subsystem or pathway that their identifiers have in BiGG, VMH, KEGG or MetaCyc, so a group may be only a fragment of its pathway.

1. Acetate kinase (ACKr), EC 2.7.2.15
   Acetate + ATP <-> Acetyl phosphate + ADP  (cytosol)
   Genes: WP_033084460.1

2. Phosphotransacetylase (PTAr), EC 2.3.1.8
   Acetyl-CoA + Phosphate <-> Acetyl phosphate + Coenzyme A  (cytosol)
   Genes: WP_033084459.1

3. Acetyl-CoA synthetase (ACS), EC 6.2.1.1
   Acetate + ATP + Coenzyme A -> Acetyl-CoA + AMP + Diphosphate  (cytosol)
   Genes: WP_033084048.1

4. Alcohol dehydrogenase (ethanol) (ALCD2x), EC 1.1.1.71
   Ethanol + Nicotinamide adenine dinucleotide <-> Acetaldehyde + H+ + Nicotinamide adenine dinucleotide - reduced  (cytosol)
   Genes: WP_033082216.1 or WP_052093495.1

5. Aldose reductase (acetol) (ALR3)
   Acetol + H+ + Nicotinamide adenine dinucleotide phosphate - reduced -> (S)-Propane-1,2-diol + Nicotinamide adenine dinucleotide phosphate  (cytosol)

6. D-lactate dehydrogenase (LDH_D), EC 1.1.1.28
   D-Lactate + Nicotinamide adenine dinucleotide <-> H+ + Nicotinamide adenine dinucleotide - reduced + Pyruvate  (cytosol)
   Genes: WP_033080184.1

7. Pyruvate synthase (POR5)
   Coenzyme A + 2 Flavodoxin semi oxidized + Pyruvate -> Acetyl-CoA + CO2 + 2 Flavodoxin reduced + H+  (cytosol)

8. Sodium transport out via ABC system (NAabcO), EC 3.6.3.15, 3.6.3.7
   ATP [cytosol] + H2O [cytosol] + Sodium [cytosol] -> ADP [cytosol] + H+ [cytosol] + Phosphate [cytosol] + Sodium [extracellular space]
   Genes: WP_033081830.1 and WP_033081831.1

9. Oxaloacetate decarboxylase (OAADC), EC 4.1.1.3
   H+ + Oxaloacetate -> CO2 + Pyruvate  (cytosol)
   Genes: WP_033084292.1

Genes: WP_033084460.1, WP_033084048.1, WP_033082216.1, WP_052093495.1, WP_033080184.1, WP_033081830.1, WP_033081831.1, WP_033084292.1, WP_033084459.1